One subsystem of Lactobacillus crispatus strain VMC7 (Tjmoutinho/Lactobacillus), a genome-scale metabolic model of Lactobacillus crispatus: 9 reactions and 7 genes.
The model file names no subsystems; reactions are grouped by the subsystem or pathway that their identifiers have in BiGG, VMH, KEGG or MetaCyc, so a group may be only a fragment of its pathway.

1. ATP:pantothenate 4'-phosphotransferase, EC 2.7.1.33
   ATP + PAN <=> ADP + H+ + 4-phosphopantothenate  (cytosol)
   Genes: (47770__SBML_DOT SBML_DOT__peg_._15 or 47770__SBML_DOT SBML_DOT__peg_._970) or (47770__SBML_DOT SBML_DOT__peg_._15 or 47770__SBML_DOT SBML_DOT__peg_._970)

2. (R)-4'-Phosphopantothenate:L-cysteine ligase, EC 6.3.2.5
   CTP + L-Cysteine + 4-phosphopantothenate => PPi + CMP + 2 H+ + (R)-4'-Phosphopantothenoyl-L-cysteine  (cytosol)
   Genes: 47770__SBML_DOT SBML_DOT__peg_._1837

3. ATP:pantothenate 4'-phosphotransferase, EC 2.7.1.33
   ATP + N-Pantothenoylcysteine <=> ADP + H+ + (R)-4'-Phosphopantothenoyl-L-cysteine  (cytosol)
   Genes: 47770__SBML_DOT SBML_DOT__peg_._15 or 47770__SBML_DOT SBML_DOT__peg_._970

4. N-[(R)-4'-Phosphopantothenoyl]-L-cysteine carboxy-lyase, EC 4.1.1.36
   H+ + (R)-4'-Phosphopantothenoyl-L-cysteine => CO2 + Phosphopantetheine  (cytosol)
   Genes: 47770__SBML_DOT SBML_DOT__peg_._1837 and 47770__SBML_DOT SBML_DOT__peg_._1837

5. ATP:pantetheine-4'-phosphate adenylyltransferase, EC 2.7.7.3
   ATP + Phosphopantetheine <=> PPi + Dephospho-CoA  (cytosol)
   Genes: 47770__SBML_DOT SBML_DOT__peg_._1620 or 47770__SBML_DOT SBML_DOT__peg_._687

6. ATP:dephospho-CoA 3'-phosphotransferase, EC 2.7.1.24
   ATP + Dephospho-CoA => ADP + CoA + H+  (cytosol)
   Genes: 47770__SBML_DOT SBML_DOT__peg_._1929

7. ATP:pantothenate 4'-phosphotransferase, EC 2.7.1.33, 2.7.1.34
   ATP + Pantetheine <=> ADP + H+ + Phosphopantetheine  (cytosol)
   Genes: 47770__SBML_DOT SBML_DOT__peg_._15 or 47770__SBML_DOT SBML_DOT__peg_._970

8. (R)-4'-Phosphopantothenate:L-cysteine ligase, EC 6.3.2.5, 6.3.2.51
   ATP + L-Cysteine + 4-phosphopantothenate => PPi + AMP + 2 H+ + (R)-4'-Phosphopantothenoyl-L-cysteine  (cytosol)
   Genes: 47770__SBML_DOT SBML_DOT__peg_._1837

9. CoA:apo-[acyl-carrier-protein] pantetheinephosphotransferase, EC 2.7.8.-, 2.7.8.7
   CoA + apo-ACP => Adenosine 3-5-bisphosphate + ACP  (cytosol)

Genes: 47770__SBML_DOT, SBML_DOT__peg_._1837, SBML_DOT__peg_._1929, SBML_DOT__peg_._1620, SBML_DOT__peg_._687, SBML_DOT__peg_._15, SBML_DOT__peg_._970

Subsystem: Pantothenate and CoA biosynthesis